Path2Models BMID000000140671: Butanoate metabolism
Organism: Clostridium botulinum (strain Okra / Type B1)
21 reactions and 40 genes.
The model assigns no subsystems; reactions are grouped by the KEGG pathway of their KEGG reaction, so a group may be only a fragment of its pathway. Arrows are two-way because the pipeline did not curate directions.

1. Acetyl-CoA:acetyl-CoA C-acetyltransferase, EC 2.3.1.16, 2.3.1.9
   CoA + acetoacetyl-CoA(4-) <=> 2 acetyl-CoA(4-)  (intracellular)
   Genes: CLD_1331
   KEGG R00238

2. Acetyl-CoA:formate C-acetyltransferase, EC 1.97.1.4, 2.3.1.54
   CoA + pyruvate <=> acetyl-CoA(4-) + formate  (intracellular)
   Genes: CLD_1316 or CLD_1348 or CLD_2523 or CLD_0066 or CLD_2921 or CLD_2922 or CLD_2924 or CLD_2925 or MetaCyc_GCNI_2090_MONOMER or MetaCyc_GCNI_3259_MONOMER or MetaCyc_GCNI_3291_MONOMER
   KEGG R00212

3. Butanoyl-CoA:acetate CoA-transferase, EC 2.8.3.8
   acetyl-CoA(4-) + butyrate <=> butanoyl-CoA + acetate  (intracellular)
   Genes: CLD_1722 or CLD_1723 or MetaCyc_GCNI_2884_MONOMER
   KEGG R01179

4. Butanoyl-CoA:oxygen 2-oxidoreductase, EC 1.3.3.6, 1.3.8.1, 1.3.8.7, 1.3.99.-, 1.3.99.2, 1.3.99.3
   H(+) + crotonoyl-CoA(4-) + FADH2 <=> H(+) + butanoyl-CoA + FAD  (intracellular)
   Genes: CLD_1332
   KEGG R01175

5. Butanoyl-CoA:(acceptor) 2,3-oxidoreductase, EC 1.3.1.44, 1.3.8.1, 1.3.99.2
   H(+) + NADH(2-) + crotonoyl-CoA(4-) <=> butanoyl-CoA + NAD(+)  (intracellular)
   Genes: CLD_1332
   KEGG R01171

6. butanoyl-CoA:phosphate butanoyltransferase, EC 2.3.1.19
   CoA + butanoyl phosphate(2-) <=> butanoyl-CoA + phosphate  (intracellular)
   Genes: CLD_1079 or MetaCyc_GCNI_3527_MONOMER
   KEGG R01174

7. butanal:NAD+ oxidoreductase (CoA-acylating), EC 1.2.1.10, 1.2.1.57
   H(+) + NADH(2-) + butanoyl-CoA <=> butanal + CoA + NAD(+)  (intracellular)
   Genes: CLD_0407 or CLD_2533
   KEGG R01172

8. R03544, EC 1.1.1.-
   H(+) + NADH(2-) + butanal <=> butan-1-ol + NAD(+)  (intracellular)
   Genes: CLD_3130 or MetaCyc_GCNI_1485_MONOMER or MetaCyc_GCNI_1701_MONOMER
   KEGG R03544

9. R03545, EC 1.1.1.-
   H(+) + butanal + NADPH <=> butan-1-ol + NADP(+)  (intracellular)
   Genes: CLD_3130 or MetaCyc_GCNI_1701_MONOMER
   KEGG R03545

10. (S)-3-Hydroxybutanoyl-CoA:NADP+ oxidoreductase, EC 1.1.1.157, 1.1.1.35
   H(+) + acetoacetyl-CoA(4-) + NADPH <=> (S)-3-hydroxybutanoyl-CoA(4-) + NADP(+)  (intracellular)
   Genes: CLD_1330
   KEGG R01976

11. (S)-3-Hydroxybutanoyl-CoA hydro-lyase, EC 4.2.1.-, 4.2.1.116, 4.2.1.17, 4.2.1.55
   H2O + crotonoyl-CoA(4-) <=> (S)-3-hydroxybutanoyl-CoA(4-)  (intracellular)
   Genes: CLD_1329 or MetaCyc_GCNI_3278_MONOMER
   KEGG R03026

12. (S)-3-Hydroxybutanoyl-CoA:NAD+ oxidoreductase, EC 1.1.1.157, 1.1.1.211, 1.1.1.35
   H(+) + NADH(2-) + acetoacetyl-CoA(4-) <=> (S)-3-hydroxybutanoyl-CoA(4-) + NAD(+)  (intracellular)
   Genes: CLD_1330
   KEGG R01975

13. butanal:NADP+ oxidoreductase (CoA-acylating), EC 1.2.1.10, 1.2.1.57
   H(+) + butanoyl-CoA + NADPH <=> butanal + CoA + NADP(+)  (intracellular)
   Genes: MetaCyc_GCNI_411_MONOMER
   KEGG R01173

14. Butanoate:CoA ligase (AMP-forming), EC 6.2.1.2, 6.2.1.30
   diphosphate(3-) + AMP + butanoyl-CoA <=> CoA + ATP + butyrate  (intracellular)
   Genes: CLD_1722 or CLD_1723
   KEGG R01176

15. ATP:butanoate 1-phosphotransferase, EC 2.7.2.7
   ATP + butyrate <=> butanoyl phosphate(2-) + ADP  (intracellular)
   Genes: CLD_1078 or CLD_1080 or MetaCyc_GCNI_3526_MONOMER or MetaCyc_GCNI_3528_MONOMER
   KEGG R01688

16. pyruvate:ferredoxin 2-oxidoreductase (CoA-acetylating), EC 1.2.7.-, 1.2.7.1
   H(+) + CO(2) + reduced ferredoxin + acetyl-CoA(4-) <=> CoA + oxidized ferredoxin + pyruvate  (intracellular)
   Genes: CLD_1814 or CLD_3375 or CLD_0066 or CLD_1316 or CLD_1348 or CLD_2523 or CLD_2921 or CLD_2922 or CLD_2924 or CLD_2925 or MetaCyc_GCNI_1242_MONOMER or MetaCyc_GCNI_2792_MONOMER
   KEGG R01196

17. pyruvate:pyruvate acetaldehydetransferase (decarboxylating), EC 2.2.1.6, 4.1.3.18
   H(+) + 2 pyruvate <=> CO(2) + 2-acetyllactate  (intracellular)
   KEGG R00006, R00226

18. L-glutamate 1-carboxy-lyase (4-aminobutanoate-forming), EC 4.1.1.15, 4.1.1.19
   H(+) + L-glutamate <=> CO(2) + 4-aminobutanoate  (intracellular)
   Genes: CLD_2710 or MetaCyc_GCNI_1903_MONOMER
   KEGG R00261

19. Glutaconyl-1-CoA carboxy-lyase, EC 1.3.8.6, 4.1.1.70
   H(+) + trans-glutaconyl-CoA <=> CO(2) + crotonoyl-CoA(4-)  (intracellular)
   KEGG R03028

20. (3R)-3-Hydroxybutanoyl-CoA hydro-lyase, EC 1.1.1.36, 4.2.1.55
   H2O + crotonoyl-CoA(4-) <=> (R)-3-hydroxybutanoyl-CoA(4-)  (intracellular)
   Genes: CLD_1329 or MetaCyc_GCNI_3278_MONOMER
   KEGG R03027

21. R03937, EC 4.2.1.-
   4 H(+) + H2O + trans-glutaconyl-CoA <=> 3 H(+) + 2-Hydroxyglutaryl-CoA  (intracellular)
   Genes: MetaCyc_GCNI_1613_MONOMER or MetaCyc_GCNI_1614_MONOMER or MetaCyc_GCNI_2222_MONOMER
   KEGG R03937

Genes: CLD_1332, CLD_1331, CLD_2710, MetaCyc_GCNI_1903_MONOMER, CLD_1330, CLD_1316, CLD_1348, CLD_2523, CLD_0066, CLD_2921, CLD_2922, CLD_2924, CLD_2925, MetaCyc_GCNI_2090_MONOMER, MetaCyc_GCNI_3259_MONOMER, MetaCyc_GCNI_3291_MONOMER, CLD_1329, MetaCyc_GCNI_3278_MONOMER, CLD_1079, MetaCyc_GCNI_3527_MONOMER, CLD_0407, CLD_2533, CLD_3130, MetaCyc_GCNI_1485_MONOMER, MetaCyc_GCNI_1701_MONOMER, CLD_1722, CLD_1723, MetaCyc_GCNI_2884_MONOMER, CLD_1078, CLD_1080, MetaCyc_GCNI_3526_MONOMER, MetaCyc_GCNI_3528_MONOMER, CLD_1814, CLD_3375, MetaCyc_GCNI_1242_MONOMER, MetaCyc_GCNI_2792_MONOMER, MetaCyc_GCNI_1613_MONOMER, MetaCyc_GCNI_1614_MONOMER, MetaCyc_GCNI_2222_MONOMER, MetaCyc_GCNI_411_MONOMER